AGORA2 Streptococcus oralis SK255: Transport, extracellular
Organism: Streptococcus oralis SK255
127 reactions and 105 genes.

reaction | equation | compartment | EC | gene rule | PMID
1,2 diacylglycerol transport (extracellular to cytoplasm, n-C18:0) | 1,2-Diacyl-sn-glycerol (dioctadecanoyl, n-C18:0) [extracellular space] => 1,2-Diacyl-sn-glycerol (dioctadecanoyl, n-C18:0) [cytosol] | several | - | - | -
Acetaldehyde Reversible Transport | Acetaldehyde [extracellular space] <=> Acetaldehyde [cytosol] | several | - | - | -
N-acetylglucosamine transport via proton symport irreversible | N-acetyl-D-glucosamine [extracellular space] + proton [extracellular space] => N-acetyl-D-glucosamine [cytosol] + proton [cytosol] | several | - | - | -
N-Acetyl-D-glucosamine transport via PEP:Pyr PTS | N-acetyl-D-glucosamine [extracellular space] + Phosphoenolpyruvate [cytosol] => N-acetyl-D-glucosamine 6-phosphate(2-) [cytosol] + Pyruvate [cytosol] | several | 2.7.1.69 | unknown genes and HMPREF9968_RS05125 | -
acetate transporter | Acetate [extracellular space] <=> Acetate [cytosol] | several | - | - | -
Adenosylcobalamin transport via ABC system | Adenosylcobalamin [extracellular space] + ATP [cytosol] + Water [cytosol] => Adenosylcobalamin [cytosol] + ADP [cytosol] + proton [cytosol] + hydrogenphosphate [cytosol] | several | - | 1005704.3.685_55.peg or 1005704.3.686_54.peg or 1005704.3.687_56.peg | -
L-alanyl-L-aspartate transport via ABC system | L-alanyl-L-aspartate [extracellular space] + ATP [cytosol] + Water [cytosol] => ADP [cytosol] + L-alanyl-L-aspartate [cytosol] + proton [cytosol] + hydrogenphosphate [cytosol] | several | - | HMPREF9968_RS06070 or HMPREF9968_RS06080 or HMPREF9968_RS06075 or (HMPREF9968_RS06090 or HMPREF9968_RS10110 or HMPREF9968_RS11445 or HMPREF9968_RS04250 or HMPREF9968_RS09510 or HMPREF9968_RS04245) | -
L-alanyl-L-glutamine transport via ABC system | L-alanyl-L-glutamine [extracellular space] + ATP [cytosol] + Water [cytosol] => ADP [cytosol] + L-alanyl-L-glutamine [cytosol] + proton [cytosol] + hydrogenphosphate [cytosol] | several | - | HMPREF9968_RS06070 or HMPREF9968_RS06080 or HMPREF9968_RS06075 or (HMPREF9968_RS06090 or HMPREF9968_RS10110 or HMPREF9968_RS09510 or HMPREF9968_RS11445 or HMPREF9968_RS04250 or HMPREF9968_RS04245) | -
L-alanyl-L-glutamate transport via ABC system | L-alanyl-L-glutamate [extracellular space] + ATP [cytosol] + Water [cytosol] => ADP [cytosol] + L-alanyl-L-glutamate [cytosol] + proton [cytosol] + hydrogenphosphate [cytosol] | several | - | HMPREF9968_RS06070 or HMPREF9968_RS06080 or HMPREF9968_RS06075 or (HMPREF9968_RS04245 or HMPREF9968_RS04250 or HMPREF9968_RS11445 or HMPREF9968_RS09510 or HMPREF9968_RS06090 or HMPREF9968_RS10110) | -
L-alanylglycine transport via ABC system | L-alanylglycine [extracellular space] + ATP [cytosol] + Water [cytosol] => ADP [cytosol] + L-alanylglycine [cytosol] + proton [cytosol] + hydrogenphosphate [cytosol] | several | - | HMPREF9968_RS06070 or HMPREF9968_RS06080 or HMPREF9968_RS06075 or (HMPREF9968_RS04245 or HMPREF9968_RS09510 or HMPREF9968_RS04250 or HMPREF9968_RS11445 or HMPREF9968_RS06090 or HMPREF9968_RS10110) | -
L-alanyl-L-histidine transport via ABC system | L-alanyl-L-histidine [extracellular space] + ATP [cytosol] + Water [cytosol] => ADP [cytosol] + L-alanyl-L-histidine [cytosol] + proton [cytosol] + hydrogenphosphate [cytosol] | several | - | HMPREF9968_RS06070 or HMPREF9968_RS06080 or HMPREF9968_RS06075 or (HMPREF9968_RS04250 or HMPREF9968_RS11445 or HMPREF9968_RS09510 or HMPREF9968_RS04245 or HMPREF9968_RS06090 or HMPREF9968_RS10110) | -
L-alanyl-L-leucine transport via ABC system | L-alanyl-L-leucine [extracellular space] + ATP [cytosol] + Water [cytosol] => ADP [cytosol] + L-alanyl-L-leucine [cytosol] + proton [cytosol] + hydrogenphosphate [cytosol] | several | - | HMPREF9968_RS06070 or HMPREF9968_RS06080 or HMPREF9968_RS06075 or (HMPREF9968_RS11445 or HMPREF9968_RS04250 or HMPREF9968_RS09510 or HMPREF9968_RS04245 or HMPREF9968_RS06090 or HMPREF9968_RS10110) | -
L-alanyl-L-threonine transport via ABC system | L-alanyl-L-threonine [extracellular space] + ATP [cytosol] + Water [cytosol] => ADP [cytosol] + L-alanyl-L-threonine [cytosol] + proton [cytosol] + hydrogenphosphate [cytosol] | several | - | HMPREF9968_RS06070 or HMPREF9968_RS06080 or HMPREF9968_RS06075 or (HMPREF9968_RS10110 or HMPREF9968_RS06090 or HMPREF9968_RS09510 or HMPREF9968_RS04250 or HMPREF9968_RS11445 or HMPREF9968_RS04245) | -
arbutin transport via PEP:Pyr PTS | Arbutin [extracellular space] + Phosphoenolpyruvate [cytosol] => Arbutin 6-phosphate [cytosol] + Pyruvate [cytosol] | several | - | HMPREF9968_RS05125 and unknown genes | -
L-arabinose transport via ABC system | L-arabinose [extracellular space] + ATP [cytosol] + Water [cytosol] => ADP [cytosol] + L-arabinose [cytosol] + proton [cytosol] + hydrogenphosphate [cytosol] | several | 3.6.3.17 | unknown genes and HMPREF9968_RS08120) or HMPREF9968_RS05250 | -
L-arginine transport via ABC system | L-arginine [extracellular space] + ATP [cytosol] + Water [cytosol] => ADP [cytosol] + L-arginine [cytosol] + proton [cytosol] + hydrogenphosphate [cytosol] | several | 3.6.3.21 | 1005704.3.208_30.peg or 1005704.3.829_30.peg | -
Biotin transport via ABC system | ATP [cytosol] + Biotin [extracellular space] + Water [cytosol] => ADP [cytosol] + Biotin [cytosol] + proton [cytosol] + hydrogenphosphate [cytosol] | several | - | 1005704.3.1469_16.peg | -
Calcium transport via proton antiport, irreversible | calcium(2+) [extracellular space] + proton [cytosol] => calcium(2+) [cytosol] + proton [extracellular space] | several | - | - | -
Cob(1)alamin transport via ABC system | ATP [cytosol] + Cob(I)alamin [extracellular space] + Water [cytosol] => ADP [cytosol] + Cob(I)alamin [cytosol] + proton [cytosol] + hydrogenphosphate [cytosol] | several | 3.6.3.33 | HMPREF9968_RS06705 and HMPREF9968_RS06700 and unknown gene and HMPREF9968_RS06710 | -
Cob(II)alamin transport via ABC system | ATP [cytosol] + Cob(II)alamin [extracellular space] + Water [cytosol] => ADP [cytosol] + Cob(II)alamin [cytosol] + proton [cytosol] + hydrogenphosphate [cytosol] | several | - | HMPREF9968_RS06700 and HMPREF9968_RS06710 and HMPREF9968_RS06705 | -
cadmium transport out via ABC system | ATP [cytosol] + Cadmium [cytosol] + Water [cytosol] => ADP [cytosol] + Cadmium [extracellular space] + proton [cytosol] + hydrogenphosphate [cytosol] | several | 3.6.3.3, 3.6.3.46 | HMPREF9968_RS11130 | -
cadmium transport out via antiport, reversible | Cadmium [cytosol] + proton [extracellular space] + potassium [extracellular space] <=> Cadmium [extracellular space] + proton [cytosol] + potassium [cytosol] | several | - | HMPREF9968_RS03345 | -
potassium transport via uniport reversible (facilitated diffusion) | potassium [extracellular space] <=> potassium [cytosol] | several | - | - | -
potassium proton antiporter irreversible | proton [extracellular space] + potassium [cytosol] => proton [cytosol] + potassium [extracellular space] | several | - | (HMPREF9968_RS04030 or HMPREF9968_RS06065) or HMPREF9968_RS06060 | -
Zinc transport out via antiport | proton [extracellular space] + potassium [extracellular space] + Zinc [cytosol] <=> proton [cytosol] + potassium [cytosol] + Zinc [extracellular space] | several | - | HMPREF9968_RS03345 | -
zinc transport via ABC system | ATP [cytosol] + Water [cytosol] + Zinc [extracellular space] => ADP [cytosol] + proton [cytosol] + hydrogenphosphate [cytosol] + Zinc [cytosol] | several | 3.6.3.5 | (HMPREF9968_RS08180 or HMPREF9968_RS03305) and HMPREF9968_RS08175 and unknown gene | -
cellobiose transport via PEPPyr PTS | cellobiose [extracellular space] + Phosphoenolpyruvate [cytosol] => 6-Phospho-beta-D-glucosyl-(1,4)-D-glucose [cytosol] + Pyruvate [cytosol] | several | - | (HMPREF9968_RS04980 and HMPREF9968_RS04975) or HMPREF9968_RS04985 | -
L-cysteinylglycine transport via ABC system | ATP [cytosol] + L-cysteinylglycine [extracellular space] + Water [cytosol] => ADP [cytosol] + L-cysteinylglycine [cytosol] + proton [cytosol] + hydrogenphosphate [cytosol] | several | - | HMPREF9968_RS06070 or HMPREF9968_RS06080 or HMPREF9968_RS06075 or (HMPREF9968_RS04245 or HMPREF9968_RS04250 or HMPREF9968_RS11445 or HMPREF9968_RS09510 or HMPREF9968_RS06090 or HMPREF9968_RS10110) | -
CO2 Transporter via Diffusion | Carbon dioxide [extracellular space] <=> Carbon dioxide [cytosol] | several | - | - | -
cobalt transport in/out via permease (no H+) | Co2+ [cytosol] <=> Co2+ [extracellular space] | several | - | HMPREF9968_RS07760 | -
L-cysteine transport via ABC system | ATP [cytosol] + L-cysteine [extracellular space] + Water [cytosol] => ADP [cytosol] + L-cysteine [cytosol] + proton [cytosol] + hydrogenphosphate [cytosol] | several | 3.6.3.21 | 1005704.3.930_19.peg | -
M-diaminopimelic acid ABC transport | meso-2,6-Diaminoheptanedioate [extracellular space] + ATP [cytosol] + Water [cytosol] => meso-2,6-Diaminoheptanedioate [cytosol] + ADP [cytosol] + proton [cytosol] + hydrogenphosphate [cytosol] | several | - | - | -
Gemcitabine (2,2-difluorodeoxycytidine) Purine nucleoside ABC transporter | ATP [cytosol] + Gemcitabine [extracellular space] + Water [cytosol] => ADP [cytosol] + Gemcitabine [cytosol] + proton [cytosol] + hydrogenphosphate [cytosol] | several | - | - | -
2,2-Difluorodeoxyuridine export | 2,2-Difluorodeoxyuridine [cytosol] => 2,2-Difluorodeoxyuridine [extracellular space] | several | - | - | -
ethanol reversible transport via proton symport | Ethanol [extracellular space] + proton [extracellular space] <=> Ethanol [cytosol] + proton [cytosol] | several | - | - | -
iron (III) transport via ABC system | ATP [cytosol] + Fe3+ [extracellular space] + Water [cytosol] => ADP [cytosol] + Fe3+ [cytosol] + proton [cytosol] + hydrogenphosphate [cytosol] | several | 3.6.3.30 | - | -
formate transport via diffusion | Formate [extracellular space] <=> Formate [cytosol] | several | - | - | -
D-fructose transport via PEP:Pyr PTS | D-Fructose [extracellular space] + Phosphoenolpyruvate [cytosol] => D-Fructose 1-phosphate [cytosol] + Pyruvate [cytosol] | several | - | unknown gene and HMPREF9968_RS09810 and HMPREF9968_RS09810 and HMPREF9968_RS09810 and HMPREF9968_RS05125 | -
Galactitol transport via PEP:Pyr PTS | galactitol [extracellular space] + Phosphoenolpyruvate [cytosol] => Galactitol 1-phosphate [cytosol] + Pyruvate [cytosol] | several | - | unknown gene and HMPREF9968_RS05125 and unknown genes | -
D-galactose transport via ABC system | ATP [cytosol] + D-Galactose [extracellular space] + Water [cytosol] => ADP [cytosol] + D-Galactose [cytosol] + proton [cytosol] + hydrogenphosphate [cytosol] | several | 3.6.3.17 | - | -
D-glucosamine transport via PEP:Pyr PTS | D-Glucosamine [extracellular space] + Phosphoenolpyruvate [cytosol] => D-Glucosamine 6-phosphate [cytosol] + Pyruvate [cytosol] | several | - | HMPREF9968_RS05125 and unknown gene | -
D-glucose transport via ABC system | ATP [cytosol] + D-glucose [extracellular space] + Water [cytosol] => ADP [cytosol] + D-glucose [cytosol] + proton [cytosol] + hydrogenphosphate [cytosol] | several | 3.6.3.17 | unknown genes and HMPREF9968_RS08120) or HMPREF9968_RS05250 | -
D-glucose transport via PEP:Pyr PTS | D-glucose [extracellular space] + Phosphoenolpyruvate [cytosol] => D-Glucose 6-phosphate [cytosol] + Pyruvate [cytosol] | several | - | unknown genes and HMPREF9968_RS05125 and unknown genes or (HMPREF9968_RS07460 and HMPREF9968_RS07460) | -
L-glutamine transport via ABC system | ATP [cytosol] + L-glutamine [extracellular space] + Water [cytosol] => ADP [cytosol] + L-glutamine [cytosol] + proton [cytosol] + hydrogenphosphate [cytosol] | several | 3.6.3.21 | HMPREF9968_RS12480 and (HMPREF9968_RS07415 or HMPREF9968_RS12475) and HMPREF9968_RS12480 | -
Glycyl-L-asparagine transport via ABC system | ATP [cytosol] + Glycyl-L-asparagine [extracellular space] + Water [cytosol] => ADP [cytosol] + Glycyl-L-asparagine [cytosol] + proton [cytosol] + hydrogenphosphate [cytosol] | several | - | HMPREF9968_RS06070 or HMPREF9968_RS06080 or HMPREF9968_RS06075 or (HMPREF9968_RS09510 or HMPREF9968_RS11445 or HMPREF9968_RS04250 or HMPREF9968_RS04245 or HMPREF9968_RS10110 or HMPREF9968_RS06090) | -
Glycyl-L-aspartate transport via ABC system | ATP [cytosol] + Glycyl-L-aspartate [extracellular space] + Water [cytosol] => ADP [cytosol] + Glycyl-L-aspartate [cytosol] + proton [cytosol] + hydrogenphosphate [cytosol] | several | - | HMPREF9968_RS06070 or HMPREF9968_RS06080 or HMPREF9968_RS06075 or (HMPREF9968_RS04245 or HMPREF9968_RS04250 or HMPREF9968_RS11445 or HMPREF9968_RS09510 or HMPREF9968_RS06090 or HMPREF9968_RS10110) | -
Glycine betaine transport via ABC system | ATP [cytosol] + glycine betaine [extracellular space] + Water [cytosol] => ADP [cytosol] + glycine betaine [cytosol] + proton [cytosol] + hydrogenphosphate [cytosol] | several | - | HMPREF9968_RS03405 or HMPREF9968_RS03400 | -
Gly-Cys ABC transporter | ATP [cytosol] + Gly-Cys [extracellular space] + Water [cytosol] => ADP [cytosol] + Gly-Cys [cytosol] + proton [cytosol] + hydrogenphosphate [cytosol] | several | - | HMPREF9968_RS06070 or HMPREF9968_RS06080 or HMPREF9968_RS06075 or (HMPREF9968_RS06090 or HMPREF9968_RS10110 or HMPREF9968_RS04245 or HMPREF9968_RS09510 or HMPREF9968_RS04250 or HMPREF9968_RS11445) | -
Glycyl-L-glutamine transport via ABC system | ATP [cytosol] + Glycyl-L-glutamine [extracellular space] + Water [cytosol] => ADP [cytosol] + Glycyl-L-glutamine [cytosol] + proton [cytosol] + hydrogenphosphate [cytosol] | several | - | HMPREF9968_RS06070 or HMPREF9968_RS06080 or HMPREF9968_RS06075 or (HMPREF9968_RS09510 or HMPREF9968_RS11445 or HMPREF9968_RS04250 or HMPREF9968_RS04245 or HMPREF9968_RS10110 or HMPREF9968_RS06090) | -
Glycyl-L-glutamate transport via ABC system | ATP [cytosol] + Glycyl-L-glutamate [extracellular space] + Water [cytosol] => ADP [cytosol] + Glycyl-L-glutamate [cytosol] + proton [cytosol] + hydrogenphosphate [cytosol] | several | - | HMPREF9968_RS06070 or HMPREF9968_RS06080 or HMPREF9968_RS06075 or (HMPREF9968_RS10110 or HMPREF9968_RS06090 or HMPREF9968_RS09510 or HMPREF9968_RS04250 or HMPREF9968_RS11445 or HMPREF9968_RS04245) | -
Transport of Glycylleucine by the Apical Pept1 Amino Acid Transporters | Glycylleucine [extracellular space] + proton [extracellular space] => Glycylleucine [cytosol] + proton [cytosol] | several | - | HMPREF9968_RS06070 or HMPREF9968_RS06080 or HMPREF9968_RS06075 or (HMPREF9968_RS04250 or HMPREF9968_RS11445 or HMPREF9968_RS09510 or HMPREF9968_RS04245 or HMPREF9968_RS06090 or HMPREF9968_RS10110) | -
Glycyl-L-methionine transport via ABC system | ATP [cytosol] + Glycyl-L-methionine [extracellular space] + Water [cytosol] => ADP [cytosol] + Glycyl-L-methionine [cytosol] + proton [cytosol] + hydrogenphosphate [cytosol] | several | - | HMPREF9968_RS06070 or HMPREF9968_RS06080 or HMPREF9968_RS06075 or (HMPREF9968_RS11445 or HMPREF9968_RS04250 or HMPREF9968_RS09510 or HMPREF9968_RS04245 or HMPREF9968_RS10110 or HMPREF9968_RS06090) | -
Glycyl-L-phenylalanine transport via ABC system | ATP [cytosol] + Glycylphenylalanine [extracellular space] + Water [cytosol] => ADP [cytosol] + Glycylphenylalanine [cytosol] + proton [cytosol] + hydrogenphosphate [cytosol] | several | - | HMPREF9968_RS06070 or HMPREF9968_RS06080 or HMPREF9968_RS06075 or (HMPREF9968_RS06090 or HMPREF9968_RS10110 or HMPREF9968_RS11445 or HMPREF9968_RS04250 or HMPREF9968_RS09510 or HMPREF9968_RS04245) | -
Glycyl-L-proline transport via ABC system | ATP [cytosol] + Glycylproline [extracellular space] + Water [cytosol] => ADP [cytosol] + Glycylproline [cytosol] + proton [cytosol] + hydrogenphosphate [cytosol] | several | - | HMPREF9968_RS06070 or HMPREF9968_RS06080 or HMPREF9968_RS06075 or (HMPREF9968_RS04245 or HMPREF9968_RS04250 or HMPREF9968_RS11445 or HMPREF9968_RS09510 or HMPREF9968_RS10110 or HMPREF9968_RS06090) | -
Glycyl-L-tyrosine transport via ABC system | ATP [cytosol] + Glycyl-L-tyrosine [extracellular space] + Water [cytosol] => ADP [cytosol] + Glycyl-L-tyrosine [cytosol] + proton [cytosol] + hydrogenphosphate [cytosol] | several | - | HMPREF9968_RS06070 or HMPREF9968_RS06080 or HMPREF9968_RS06075 or (HMPREF9968_RS04245 or HMPREF9968_RS11445 or HMPREF9968_RS04250 or HMPREF9968_RS09510 or HMPREF9968_RS10110 or HMPREF9968_RS06090) | -
H2O Transport via Diffusion | Water [extracellular space] <=> Water [cytosol] | several | - | - | -
Heme transport via ABC system | ATP [cytosol] + Water [cytosol] + Protoheme [extracellular space] => ADP [cytosol] + proton [cytosol] + Protoheme [cytosol] + hydrogenphosphate [cytosol] | several | 3.6.3.41 | - | -
Mercury (Hg+2) ABC transporter | ATP [cytosol] + Water [cytosol] + Hg2+ [cytosol] => ADP [cytosol] + proton [cytosol] + Hg2+ [extracellular space] + hydrogenphosphate [cytosol] | several | - | HMPREF9968_RS11130 | -
Transport of L-Histidine by Y+ Transporter | L-histidine [cytosol] <=> L-histidine [extracellular space] | several | - | 1005704.3.1631_16.peg | -
Hydroxymethylpyrimidine transport via ABC | 4-Amino-5-hydroxymethyl-2-methylpyrimidine [extracellular space] + ATP [cytosol] + Water [cytosol] => 4-Amino-5-hydroxymethyl-2-methylpyrimidine [cytosol] + ADP [cytosol] + proton [cytosol] + hydrogenphosphate [cytosol] | several | - | 1005704.3.439_28.peg or 1005704.3.440_29.peg or 1005704.3.441_26.peg | -
L-isoleucine transport via ABC system | ATP [cytosol] + Water [cytosol] + L-isoleucine [extracellular space] => ADP [cytosol] + proton [cytosol] + L-isoleucine [cytosol] + hydrogenphosphate [cytosol] | several | - | 1005704.3.410.peg or 1005704.3.411_25.peg or 1005704.3.412_26.peg or 1005704.3.413_23.peg or 1005704.3.414_22.peg | -
L-isoleucine reversible transport via proton symport | proton [extracellular space] + L-isoleucine [extracellular space] <=> proton [cytosol] + L-isoleucine [cytosol] | several | - | HMPREF9968_RS03760 | -
Transport of L-Isoleucine  via Sodium Symport | L-isoleucine [extracellular space] + Sodium [extracellular space] => L-isoleucine [cytosol] + Sodium [cytosol] | several | - | 1005704.3.88_27.peg | -
Lactose transport via PEP:Pyr PTS | Lactose [extracellular space] + Phosphoenolpyruvate [cytosol] => Lactose 6-phosphate [cytosol] + Pyruvate [cytosol] | several | 2.8.3.1 | HMPREF9968_RS03940 or HMPREF9968_RS03945 or HMPREF9968_RS03940 | -
L-leucine transport via ABC system | ATP [cytosol] + Water [cytosol] + L-leucine [extracellular space] => ADP [cytosol] + proton [cytosol] + L-leucine [cytosol] + hydrogenphosphate [cytosol] | several | - | 1005704.3.410.peg or 1005704.3.411_25.peg or 1005704.3.412_26.peg or 1005704.3.413_23.peg or 1005704.3.414_22.peg | -
L-leucine reversible transport via proton symport | proton [extracellular space] + L-leucine [extracellular space] <=> proton [cytosol] + L-leucine [cytosol] | several | - | HMPREF9968_RS03760 | -
Transport of L-Leucine via Sodium Symport | L-leucine [extracellular space] + Sodium [extracellular space] => L-leucine [cytosol] + Sodium [cytosol] | several | - | 1005704.3.88_27.peg | -
L-lysine reversible transport via proton symport | proton [extracellular space] + L-lysine [extracellular space] <=> proton [cytosol] + L-lysine [cytosol] | several | - | 1005704.3.209_28.peg | -
L-Lactate Reversible Transport via Proton Symport | proton [extracellular space] + L-lactate [extracellular space] <=> proton [cytosol] + L-lactate [cytosol] | several | - | - | -
maltohexaose transport via ABC system | ATP [cytosol] + Water [cytosol] + Maltohexaose [extracellular space] => ADP [cytosol] + proton [cytosol] + Maltohexaose [cytosol] + hydrogenphosphate [cytosol] | several | - | HMPREF9968_RS11165 or HMPREF9968_RS11170 or HMPREF9968_RS11160 | -
Maltotriose transport via ABC system | ATP [cytosol] + Water [cytosol] + maltotriose [extracellular space] => ADP [cytosol] + proton [cytosol] + maltotriose [cytosol] + hydrogenphosphate [cytosol] | several | 3.6.3 | HMPREF9968_RS11160 and HMPREF9968_RS11170 and unknown gene and HMPREF9968_RS11165 | -
maltose transport via ABC system | ATP [cytosol] + Water [cytosol] + Maltose [extracellular space] => ADP [cytosol] + proton [cytosol] + Maltose [cytosol] + hydrogenphosphate [cytosol] | several | 3.6.3.19 | (HMPREF9968_RS08120 and unknown genes or HMPREF9968_RS05250 or (HMPREF9968_RS11170 and HMPREF9968_RS11160 and HMPREF9968_RS11165) | -
maltose transport via PEP:Pyr PTS | Maltose [extracellular space] + Phosphoenolpyruvate [cytosol] => Maltose 6-phosphate [cytosol] + Pyruvate [cytosol] | several | - | unknown gene and HMPREF9968_RS07460 and HMPREF9968_RS05125 and HMPREF9968_RS07460 | -
mannose transport via ABC transporter | ATP [cytosol] + Water [cytosol] + D-Mannose [extracellular space] => ADP [cytosol] + proton [cytosol] + D-Mannose [cytosol] + hydrogenphosphate [cytosol] | several | - | - | -
D-mannose transport via PEP:Pyr PTS | D-Mannose [extracellular space] + Phosphoenolpyruvate [cytosol] => D-Mannose 6-phosphate [cytosol] + Pyruvate [cytosol] | several | - | HMPREF9968_RS06310 or (HMPREF9968_RS05125 and HMPREF9968_RS06305 and HMPREF9968_RS06300 and unknown gene and HMPREF9968_RS06300) | -
L-methionyl-L-alanine transport via ABC system | ATP [cytosol] + Water [cytosol] + L-methionyl-L-alanine [extracellular space] => ADP [cytosol] + proton [cytosol] + L-methionyl-L-alanine [cytosol] + hydrogenphosphate [cytosol] | several | - | HMPREF9968_RS06070 or HMPREF9968_RS06080 or HMPREF9968_RS06075 or (HMPREF9968_RS06090 or HMPREF9968_RS10110 or HMPREF9968_RS04245 or HMPREF9968_RS04250 or HMPREF9968_RS11445 or HMPREF9968_RS09510) | -
D-methionine transport via ABC system | ATP [cytosol] + Water [cytosol] + D-Methionine [extracellular space] => ADP [cytosol] + proton [cytosol] + D-Methionine [cytosol] + hydrogenphosphate [cytosol] | several | - | HMPREF9968_RS07885 and unknown gene and HMPREF9968_RS07900 | -
L-methionine S-oxide transport via ABC system | ATP [cytosol] + Water [cytosol] + L-Methionine Sulfoxide [extracellular space] => ADP [cytosol] + proton [cytosol] + L-Methionine Sulfoxide [cytosol] + hydrogenphosphate [cytosol] | several | - | HMPREF9968_RS07885 and HMPREF9968_RS07900 and unknown gene | -
L-methionine R-oxide transport via ABC system | ATP [cytosol] + Water [cytosol] + L-methionine-R-sulfoxide [extracellular space] => ADP [cytosol] + proton [cytosol] + L-methionine-R-sulfoxide [cytosol] + hydrogenphosphate [cytosol] | several | - | HMPREF9968_RS07900 and unknown gene and HMPREF9968_RS07885 | -
L-methionine transport via ABC system | ATP [cytosol] + Water [cytosol] + L-methionine [extracellular space] => ADP [cytosol] + proton [cytosol] + L-methionine [cytosol] + hydrogenphosphate [cytosol] | several | - | 1005704.3.150_23.peg or 1005704.3.1851_23.peg or 1005704.3.448_23.peg or 1005704.3.924_24.peg or 1005704.3.925_23.peg or 1005704.3.927_25.peg | -
Menaquinone secretion (menaquinone 7) | Menaquinone 7 [extracellular space] => Menaquinone 7 [cytosol] | several | - | - | -
mannitol transport via PEP:Pyr PTS | D-Mannitol [extracellular space] + Phosphoenolpyruvate [cytosol] => D-Mannitol 1-phosphate [cytosol] + Pyruvate [cytosol] | several | - | unknown genes and HMPREF9968_RS05125 | -
manganese transport via ABC system | ATP [cytosol] + Water [cytosol] + Mn2+ [extracellular space] => ADP [cytosol] + proton [cytosol] + Mn2+ [cytosol] + hydrogenphosphate [cytosol] | several | 3.6.3.35 | unknown gene and HMPREF9968_RS05220 and HMPREF9968_RS05215 and HMPREF9968_RS05210 | -
manganese transport in via proton symport | proton [extracellular space] + Mn2+ [extracellular space] => proton [cytosol] + Mn2+ [cytosol] | several | - | HMPREF9968_RS09685 | -
Nicotinic acid transport in via ABC transporter | ATP [cytosol] + Water [cytosol] + Nicotinate [extracellular space] => ADP [cytosol] + proton [cytosol] + Nicotinate [cytosol] + hydrogenphosphate [cytosol] | several | - | 1005704.3.1869.peg | -
Sodium Proton Antiporter (H:Na Is 1:1) | proton [extracellular space] + Sodium [cytosol] <=> proton [cytosol] + Sodium [extracellular space] | several | - | HMPREF9968_RS05890 or (HMPREF9968_RS05890 and unknown gene) | -
Transport of Ammonium ion | Ammonium [extracellular space] <=> Ammonium [cytosol] | several | 3.2.1.18 | - | -
NMN permease | NMN [extracellular space] => NMN [cytosol] | several | - | 1005704.3.24_8.peg or 1005704.3.999_8.peg | -
O2 transport in via diffusion | O2 [extracellular space] => O2 [cytosol] | several | - | - | -
Lead (Pb+2) ABC transporter | ATP [cytosol] + Water [cytosol] + Lead [cytosol] => ADP [cytosol] + proton [cytosol] + Lead [extracellular space] + hydrogenphosphate [cytosol] | several | - | HMPREF9968_RS11130 | -
phosphate transport via ABC system | ATP [cytosol] + Water [cytosol] + hydrogenphosphate [extracellular space] => ADP [cytosol] + proton [cytosol] + 2 hydrogenphosphate [cytosol] | several | 3.6.3.27 | (HMPREF9968_RS11940 or HMPREF9968_RS07570) and HMPREF9968_RS11950 and (HMPREF9968_RS11960 or HMPREF9968_RS05790) and HMPREF9968_RS11955 | -
PIt7ir | 3 Sodium [extracellular space] + hydrogenphosphate [extracellular space] => 3 Sodium [cytosol] + hydrogenphosphate [cytosol] | several | - | HMPREF9968_RS11215 or WP_000026624.1 | -
Pantothenate transport via ECF transporter | ATP [cytosol] + Water [cytosol] + (R)-Pantothenate [extracellular space] => ADP [cytosol] + proton [cytosol] + hydrogenphosphate [cytosol] + (R)-Pantothenate [cytosol] | several | - | 1005704.3.1870.peg | -
Pantothenate reversible transport via proton symport | proton [extracellular space] + (R)-Pantothenate [extracellular space] <=> proton [cytosol] + (R)-Pantothenate [cytosol] | several | - | - | -
L-proline transport via ABC system | ATP [cytosol] + Water [cytosol] + L-proline [extracellular space] => ADP [cytosol] + proton [cytosol] + hydrogenphosphate [cytosol] + L-proline [cytosol] | several | - | HMPREF9968_RS03405 or HMPREF9968_RS03400 | -
Putrescine-ABC transport | ATP [cytosol] + Water [cytosol] + Putrescine [extracellular space] => ADP [cytosol] + proton [cytosol] + hydrogenphosphate [cytosol] + Putrescine [cytosol] | several | 3.6.3.31 | unknown genes and HMPREF9968_RS11890 and HMPREF9968_RS11900 and HMPREF9968_RS11905 and HMPREF9968_RS11895 and unknown gene | -
Pyridoxine transport via ECF transporter | ATP [cytosol] + Water [cytosol] + Pyridoxine [extracellular space] => ADP [cytosol] + proton [cytosol] + hydrogenphosphate [cytosol] + Pyridoxine [cytosol] | several | - | 1005704.3.70_18.peg | -
Ubiquinone-8 uptake via ABC transporter | ATP [cytosol] + Water [cytosol] + Ubiquinone-8 [extracellular space] => ADP [cytosol] + proton [cytosol] + hydrogenphosphate [cytosol] + Ubiquinone-8 [cytosol] | several | - | - | -
riboflavin transport in via proton symport reversible | proton [extracellular space] + Riboflavin [extracellular space] <=> proton [cytosol] + Riboflavin [cytosol] | several | - | HMPREF9968_RS06050 | -
Riboflavin Transport (ATP Dependent) | ATP [cytosol] + Water [cytosol] + Riboflavin [extracellular space] => ADP [cytosol] + proton [cytosol] + hydrogenphosphate [cytosol] + Riboflavin [cytosol] | several | - | 1005704.3.566.peg | -
salicin transport via PEP:Pyr PTS | Phosphoenolpyruvate [cytosol] + Salicin [extracellular space] => Pyruvate [cytosol] + Salicin 6-phosphate [cytosol] | several | - | unknown genes and HMPREF9968_RS05125 and unknown genes | -
D sorbitol transport via PEPPyr PTS | Phosphoenolpyruvate [cytosol] + D-glucitol [extracellular space] => Pyruvate [cytosol] + D-Sorbitol 6-phosphate [cytosol] | several | - | HMPREF9968_RS05125 and unknown genes | -
L-serine reversible transport via proton symport | proton [extracellular space] + L-serine [extracellular space] <=> proton [cytosol] + L-serine [cytosol] | several | - | - | -
Siroheme transport via ABC system | ATP [cytosol] + Water [cytosol] + Siroheme [extracellular space] => ADP [cytosol] + proton [cytosol] + hydrogenphosphate [cytosol] + Siroheme [cytosol] | several | - | - | -
sulfate transport in via proton symport | proton [extracellular space] + sulfate [extracellular space] <=> proton [cytosol] + sulfate [cytosol] | several | - | - | -
spermidine transport via ABC system | ATP [cytosol] + Water [cytosol] + Spermidine [extracellular space] => ADP [cytosol] + proton [cytosol] + hydrogenphosphate [cytosol] + Spermidine [cytosol] | several | 3.6.3.31 | unknown genes and HMPREF9968_RS11890 and HMPREF9968_RS11900 and HMPREF9968_RS11905 and HMPREF9968_RS11895 | -
succinate transport via proton symport | proton [extracellular space] + Succinate [extracellular space] <=> proton [cytosol] + Succinate [cytosol] | several | - | - | -
sucrose transport via PEP:Pyr PTS | Phosphoenolpyruvate [cytosol] + Sucrose [extracellular space] => Pyruvate [cytosol] + Sucrose 6-phosphate [cytosol] | several | 2.7.1.69 | unknown gene and HMPREF9968_RS05605 and HMPREF9968_RS05125 and HMPREF9968_RS05605 | -
thiamine transport via ABC system | ATP [cytosol] + Water [cytosol] + Thiamin [extracellular space] => ADP [cytosol] + proton [cytosol] + hydrogenphosphate [cytosol] + Thiamin [cytosol] | several | - | 1005704.3.1008_42.peg or 1005704.3.1009_43.peg or 1005704.3.1010_44.peg or 1005704.3.199_25.peg | -
trehalose transport via PEP:Pyr PTS | Phosphoenolpyruvate [cytosol] + Trehalose [extracellular space] => Pyruvate [cytosol] + alpha,alpha-Trehalose 6-phosphate [cytosol] | several | 2.7.1.69 | HMPREF9968_RS10200 and HMPREF9968_RS05125 and unknown gene and HMPREF9968_RS10200 | -
L-valine transport via ABC system | ATP [cytosol] + Water [cytosol] + L-valine [extracellular space] => ADP [cytosol] + proton [cytosol] + hydrogenphosphate [cytosol] + L-valine [cytosol] | several | - | 1005704.3.410.peg or 1005704.3.411_25.peg or 1005704.3.412_26.peg or 1005704.3.413_23.peg or 1005704.3.414_22.peg | -
L-valine reversible transport via proton symport | proton [extracellular space] + L-valine [extracellular space] <=> proton [cytosol] + L-valine [cytosol] | several | - | HMPREF9968_RS03760 | -
L-Valine Transport in via Sodium Symport | Sodium [extracellular space] + L-valine [extracellular space] => Sodium [cytosol] + L-valine [cytosol] | several | - | 1005704.3.88_27.peg | -
xanthine transport in via proton symport | proton [extracellular space] + Xanthine [extracellular space] => proton [cytosol] + Xanthine [cytosol] | several | - | 1005704.3.1440.peg | -
Major Facilitator(MFS) TCDB:2.A.1.14.6 | Chloride [extracellular space] <=> Chloride [cytosol] | several | - | - | -
7-Aminoclonazepam transport, reversible, hypothetical reaction | 7-Aminoclonazepam [extracellular space] <=> 7-Aminoclonazepam [cytosol] | several | - | - | -
7-Amino Nitrozepam transport, reversible, hypothetical reaction | 7-Amino Nitrozepam [extracellular space] <=> 7-Amino Nitrozepam [cytosol] | several | - | - | -
Chloramphenicol transport, reversible, hypothetical reaction | Chloramphenicol [extracellular space] <=> Chloramphenicol [cytosol] | several | - | - | -
Clonazepam transport, reversible, hypothetical reaction | Clonazepam [extracellular space] <=> Clonazepam [cytosol] | several | - | - | -
Nitrosochloramphenicol transport, reversible, hypothetical reaction | Nitrosochloramphenicol [extracellular space] <=> Nitrosochloramphenicol [cytosol] | several | - | - | -
Nitrazepam transport, reversible, hypothetical reaction | Nitrazepam, Benzalin, Neozepam [extracellular space] <=> Nitrazepam, Benzalin, Neozepam [cytosol] | several | - | - | -
Copper transport via ABC system | ATP [cytosol] + Cu2+ [extracellular space] + Water [cytosol] => ADP [cytosol] + Cu2+ [cytosol] + proton [cytosol] + hydrogenphosphate [cytosol] | several | 3.6.3.4 | HMPREF9968_RS11130 | -
Copper export via ATPase | ATP [cytosol] + Cu2+ [cytosol] + Water [cytosol] => ADP [cytosol] + Cu2+ [extracellular space] + proton [cytosol] + hydrogenphosphate [cytosol] | several | 3.6.3, 3.6.3.4 | HMPREF9968_RS11130 | -
Folate Transport by ABCa11 | ATP [cytosol] + Folate [cytosol] + Water [cytosol] => ADP [cytosol] + Folate [extracellular space] + proton [cytosol] + hydrogenphosphate [cytosol] | several | - | 1005704.3.1039_26.peg or 1005704.3.1040_26.peg or 1005704.3.1041_27.peg or 1005704.3.1042_27.peg | -
Folate Transport via Proton Symport | Folate [extracellular space] + proton [extracellular space] <=> Folate [cytosol] + proton [cytosol] | several | - | - | -
magnesium transport via ABC system | ATP [cytosol] + Water [cytosol] + magnesium [extracellular space] => ADP [cytosol] + proton [cytosol] + magnesium [cytosol] + hydrogenphosphate [cytosol] | several | 3.6.3.2 | - | -
magnesium transport in/out via permease (no H+) | magnesium [cytosol] <=> magnesium [extracellular space] | several | - | WP_000815618.1 or HMPREF9968_RS07760 | -

Genes: HMPREF9968_RS05125, 1005704.3.685_55.peg, 1005704.3.686_54.peg, 1005704.3.687_56.peg, HMPREF9968_RS06070, HMPREF9968_RS06080, HMPREF9968_RS06075, HMPREF9968_RS06090, HMPREF9968_RS10110, HMPREF9968_RS11445, HMPREF9968_RS04250, HMPREF9968_RS09510, HMPREF9968_RS04245, HMPREF9968_RS08120, HMPREF9968_RS05250, 1005704.3.208_30.peg, 1005704.3.829_30.peg, 1005704.3.1469_16.peg, HMPREF9968_RS06705, HMPREF9968_RS06700, HMPREF9968_RS06710, HMPREF9968_RS11130, HMPREF9968_RS03345, HMPREF9968_RS04980, HMPREF9968_RS04975, HMPREF9968_RS04985, HMPREF9968_RS07760, 1005704.3.930_19.peg, 1005704.3.1039_26.peg, 1005704.3.1040_26.peg, 1005704.3.1041_27.peg, 1005704.3.1042_27.peg, HMPREF9968_RS09810, HMPREF9968_RS07460, HMPREF9968_RS12480, HMPREF9968_RS07415, HMPREF9968_RS12475, HMPREF9968_RS03405, HMPREF9968_RS03400, 1005704.3.1631_16.peg, 1005704.3.439_28.peg, 1005704.3.440_29.peg, 1005704.3.441_26.peg, 1005704.3.410.peg, 1005704.3.411_25.peg, 1005704.3.412_26.peg, 1005704.3.413_23.peg, 1005704.3.414_22.peg, HMPREF9968_RS03760, 1005704.3.88_27.peg, HMPREF9968_RS04030, HMPREF9968_RS06065, HMPREF9968_RS06060, HMPREF9968_RS03940, HMPREF9968_RS03945, 1005704.3.209_28.peg, HMPREF9968_RS11165, HMPREF9968_RS11170, HMPREF9968_RS11160, HMPREF9968_RS06310, HMPREF9968_RS06305, HMPREF9968_RS06300, HMPREF9968_RS07885, HMPREF9968_RS07900, 1005704.3.150_23.peg, 1005704.3.1851_23.peg, 1005704.3.448_23.peg, 1005704.3.924_24.peg, 1005704.3.925_23.peg, 1005704.3.927_25.peg, WP_000815618.1, HMPREF9968_RS05220, HMPREF9968_RS05215, HMPREF9968_RS05210, HMPREF9968_RS09685, 1005704.3.1869.peg, HMPREF9968_RS05890, 1005704.3.24_8.peg, 1005704.3.999_8.peg, HMPREF9968_RS11940, HMPREF9968_RS07570, HMPREF9968_RS11950, HMPREF9968_RS11960, HMPREF9968_RS05790, HMPREF9968_RS11955, HMPREF9968_RS11215, WP_000026624.1, 1005704.3.1870.peg, HMPREF9968_RS11890, HMPREF9968_RS11900, HMPREF9968_RS11905, HMPREF9968_RS11895, 1005704.3.70_18.peg, HMPREF9968_RS06050, 1005704.3.566.peg, HMPREF9968_RS05605, 1005704.3.1008_42.peg, 1005704.3.1009_43.peg, 1005704.3.1010_44.peg, 1005704.3.199_25.peg, HMPREF9968_RS10200, 1005704.3.1440.peg, HMPREF9968_RS08180, HMPREF9968_RS03305, HMPREF9968_RS08175